AGORA2 Acinetobacter baumannii ATCC 17978: Purine synthesis
Organism: Acinetobacter baumannii ATCC 17978
12 reactions and 11 genes.

- N6-(1,2-Dicarboxyethyl)-AMP <=> AMP + Fumarate in the cytosol. adenylsuccinate lyase (EC 4.3.2.2), encoded by Acinetobacter_baumannii_ATCC_17978__.RAST.CDS.217.
- (S)-2-[5-Amino-1-(5-phospho-D-ribosyl)imidazole-4-carboxamido]succinate <=> 5-Amino-1-(5-Phospho-D-ribosyl)imidazole-4-carboxamide + Fumarate in the cytosol. adenylosuccinate lyase (EC 4.3.2.2), encoded by Acinetobacter_baumannii_ATCC_17978__.RAST.CDS.217.
- 10-Formyltetrahydrofolate + 5-Amino-1-(5-Phospho-D-ribosyl)imidazole-4-carboxamide <=> 5-Formamido-1-(5-phospho-D-ribosyl)imidazole-4-carboxamide + 5,6,7,8-Tetrahydrofolate in the cytosol. Phosphoribosylaminoimidazolecarboxamide Formyltransferase (EC 2.1.2.3), encoded by Acinetobacter_baumannii_ATCC_17978__.RAST.CDS.3699 and Acinetobacter_baumannii_ATCC_17978__.RAST.CDS.3699.
- Water + IMP <=> 5-Formamido-1-(5-phospho-D-ribosyl)imidazole-4-carboxamide in the cytosol. IMP Cyclohydrolase (EC 2.1.2.3, 3.5.4.10), encoded by Acinetobacter_baumannii_ATCC_17978__.RAST.CDS.3699 and Acinetobacter_baumannii_ATCC_17978__.RAST.CDS.3699.
- L-glutamine + Water + 5-Phospho-alpha-D-ribose 1-diphosphate => L-glutamate + Diphosphate + 5-Phospho-beta-D-ribosylamine in the cytosol. Glutamine Phosphoribosyldiphosphate Amidotransferase (EC 2.4.2.14), encoded by Acinetobacter_baumannii_ATCC_17978__.RAST.CDS.28.
- ATP + Glycine + 5-Phospho-beta-D-ribosylamine => ADP + N1-(5-Phospho-D-ribosyl)glycinamide + proton + hydrogenphosphate in the cytosol. phosphoribosylglycinamide synthetase (EC 6.3.4.13), encoded by Acinetobacter_baumannii_ATCC_17978__.RAST.CDS.3700.
- 10-Formyltetrahydrofolate + N1-(5-Phospho-D-ribosyl)glycinamide => N2-Formyl-N1-(5-phospho-D-ribosyl)glycinamide + proton + 5,6,7,8-Tetrahydrofolate in the cytosol. phosphoribosylglycinamide formyltransferase, irreversible (EC 2.1.2.2), encoded by Acinetobacter_baumannii_ATCC_17978__.RAST.CDS.390.
- ATP + N2-Formyl-N1-(5-phospho-D-ribosyl)glycinamide + L-glutamine + Water => ADP + 2-(Formamido)-N1-(5-phospho-D-ribosyl)acetamidine + L-glutamate + proton + hydrogenphosphate in the cytosol. Phosphoribosylformylglycinamidine Synthase (EC 6.3.5.3), encoded by Acinetobacter_baumannii_ATCC_17978__.RAST.CDS.368 and unknown gene and Acinetobacter_baumannii_ATCC_17978__.RAST.CDS.368.
- ATP + 2-(Formamido)-N1-(5-phospho-D-ribosyl)acetamidine => ADP + 5-amino-1-(5-phospho-D-ribosyl)imidazole + 2 proton + hydrogenphosphate in the cytosol. phosphoribosylaminoimidazole synthase (EC 6.3.3.1), encoded by Acinetobacter_baumannii_ATCC_17978__.RAST.CDS.389.
- 5-amino-1-(5-phospho-D-ribosyl)imidazole + ATP + Bicarbonate => 5-amino-1-(5-phospho-D-ribosyl)imidazole-4-carboxylate + ADP + proton + hydrogenphosphate in the cytosol. Phosphoribosylaminoimidazole carboxylase (EC 4.1.1.21), encoded by Acinetobacter_baumannii_ATCC_17978__.RAST.CDS.1406 and Acinetobacter_baumannii_ATCC_17978__.RAST.CDS.1407.
- 5-amino-1-(5-phospho-D-ribosyl)imidazole-4-carboxylate + L-aspartate + ATP => (S)-2-[5-Amino-1-(5-phospho-D-ribosyl)imidazole-4-carboxamido]succinate + ADP + proton + hydrogenphosphate in the cytosol. phosphoribosylaminoimidazolesuccinocarboxamide synthase (EC 6.3.2.6), encoded by Acinetobacter_baumannii_ATCC_17978__.RAST.CDS.1484.
- ATP + Formate + N1-(5-Phospho-D-ribosyl)glycinamide => ADP + N2-Formyl-N1-(5-phospho-D-ribosyl)glycinamide + proton + hydrogenphosphate in the cytosol. GAR transformylase-T (EC 2.1.2.-), encoded by Acinetobacter_baumannii_ATCC_17978__.RAST.CDS.2903.